One subsystem of 2676753.3 (emmamglass/bacterialvaginosis_interactions), a genome-scale metabolic model of Bifidobacteriaceae bacterium NR043: 62 reactions.
The model file names no subsystems; reactions are grouped by the subsystem or pathway that their identifiers have in BiGG, VMH, KEGG or MetaCyc, so a group may be only a fragment of its pathway.

- L-alanine-D-glutamate-meso-2,6-diaminoheptanedioate-D-alanine [extracellular] <-> L-alanine-D-glutamate-meso-2,6-diaminoheptanedioate-D-alanine [cytosol]. LalaDgluMdapDala (pentapeptide) transport via diffusion (extracellular to periplasm), no gene assigned.
- UDP-N-acetylglucosamine [extracellular] <-> UDP-N-acetylglucosamine [cytosol]. UDP-N-acetyl-D-glucosamine transport via diffusion (extracellular to periplasm), no gene assigned.
- 2 H+ [extracellular] + Mg [extracellular] <-> 2 H+ [cytosol] + Mg [cytosol]. magnesium (Mg+2) transport in/out via proton antiport (periplasm), no gene assigned.
- Supraene [extracellular] <-> Supraene [cytosol]. squalene endoplamic reticular transport, no gene assigned.
- TPP [extracellular] <-> TPP [cytosol]. Mitochondrial thiamine pyrophosphate carrier 1, no gene assigned.
- Sulfite [extracellular] + 3 methymenaquinol 7 [extracellular] <-> 3 methylmenaquinone 7 [cytosol] + 3 H2O [cytosol] + H2S [cytosol]. Sulfite Reductase (methylmenaquinone), no gene assigned.
- 2 fe3 [extracellular] + methymenaquinol 7 [extracellular] <-> 2 Fe2+ [cytosol] + 2 H+ [cytosol] + methylmenaquinone 7 [cytosol]. Fe (III) Reductase (methylmenaquinone 7: 2H per 2 e-), no gene assigned.
- methymenaquinol 7 [extracellular] + 2 Co3+ [extracellular] <-> 2 H+ [cytosol] + 2 Co2+ [cytosol] + methylmenaquinone 7 [cytosol]. Co(III) Reductase: S. oneidensis, no gene assigned.
- H+ [extracellular] + Co2+ [extracellular] <-> H+ [cytosol] + Co2+ [cytosol]. cobalt (Co+2) transport out via proton antiport (periplasm), no gene assigned.
- Tetrathionate [extracellular] + methymenaquinol 7 [extracellular] <-> 2 H2S2O3 [cytosol] + methylmenaquinone 7 [cytosol]. Tetrathionate Reductase, no gene assigned.
- 3-Oxalomalate [extracellular] + 3 H+ [extracellular] <-> 3-Oxalomalate [cytosol] + 3 H+ [cytosol]. 3-Oxalomalate transport via proton symport, no gene assigned.
- FADH2 [extracellular] <-> FADH2 [cytosol]. Intracellular_FADH2_transport, no gene assigned.
- Tetradecenoyl-CoA [extracellular] + H2O [extracellular] + ATP [cytosol] <-> Tetradecenoyl-CoA [cytosol] + ADP [cytosol] + Phosphate [cytosol] + H+ [cytosol]. fatty acid peroxisomal transport via ABC system, no gene assigned.
- Quinolinate [extracellular] <-> Quinolinate [cytosol]. Quinolinate reversible mitochondrial transport, no gene assigned.
- L-ala-L-gln [extracellular] <-> L-ala-L-gln [cytosol]. Dipeptide transport (ala-gln), no gene assigned.
- Mn2+ [extracellular] <-> Mn2+ [cytosol]. manganese transport in via permease (no H+), no gene assigned.
- 5-Methyltetrahydrofolate [extracellular] <-> 5-Methyltetrahydrofolate [cytosol]. 5-Methyltetrahydrofolate mitochondrial transport via diffusion, no gene assigned.
- Selenite [extracellular] + H2O [extracellular] + ATP [cytosol] <-> ADP [cytosol] + Phosphate [cytosol] + H+ [cytosol] + Selenite [cytosol]. TRANS-RXN0-479.cp, no gene assigned.
- Malonyl-CoA [extracellular] <-> Malonyl-CoA [cytosol]. -, no gene assigned.
- Catechol [extracellular] <-> Catechol [cytosol]. catechol transport via diffusion (extracellular to periplasm), no gene assigned.
- Oxaloacetate [extracellular] + Citrate [extracellular] + H+ [extracellular] <-> Citrate [cytosol] + Oxaloacetate [cytosol] + H+ [cytosol]. JM_Cre_733, no gene assigned.
- L-Malate [extracellular] + Oxaloacetate [extracellular] <-> Oxaloacetate [cytosol] + L-Malate [cytosol]. malate/oxaloacetate shuttle, no gene assigned.
- tetracosanoate [extracellular] <-> tetracosanoate [cytosol]. fatty acid peroxisomal transport, no gene assigned.
- H+ [extracellular] + Sulfite [extracellular] <-> H+ [cytosol] + Sulfite [cytosol]. sulfate transport exchange via proton symport, no gene assigned.
- Sphinganine 1-phosphate [extracellular] <-> Sphinganine 1-phosphate [cytosol]. sphinganine 1-phosphate transport, no gene assigned.
- Farnesyldiphosphate [extracellular] <-> Farnesyldiphosphate [cytosol]. farnesyl diphosphate transport (mitochondrial), no gene assigned.
- L-met-L-ala [extracellular] <-> L-met-L-ala [cytosol]. Dipeptide transport (met-ala), no gene assigned.
- Ala-Ala [extracellular] <-> Ala-Ala [cytosol]. D-alanyl-D-alanine (DalaDala) transport via diffusion (extracellular to periplasm), no gene assigned.
- L-Prolinylglycine [extracellular] <-> L-Prolinylglycine [cytosol]. L-Prolinylglycine transport via diffusion (extracellular to periplasm), no gene assigned.
- fructoselysine [extracellular] + H+ [extracellular] <-> fructoselysine [cytosol] + H+ [cytosol]. Fructoselysine transport via proton symport (periplasm), no gene assigned.
- L-ala-L-leu [extracellular] <-> L-ala-L-leu [cytosol]. Dipeptide transport (ala-leu), no gene assigned.
- Dethiobiotin [extracellular] <-> Dethiobiotin [cytosol]. Transport of dethiobiotin, mitochondrial, no gene assigned.
- Acetyl-ACP [extracellular] <-> Acetyl-ACP [cytosol]. Acyl-[acyl-carrier-protein] transporter, mitochondrial, no gene assigned.
- Celloheptaose [extracellular] <-> Celloheptaose [cytosol]. Trans-Rxnavi-26433.Ce.Brachyexp.Cpd0-1133_Cpd0-1133, no gene assigned.
- Farnesylfarnesylgeraniol [extracellular] <-> Farnesylfarnesylgeraniol [cytosol]. all-trans-Octaprenyl diphosphate, no gene assigned.
- 3MOP [extracellular] <-> 3MOP [cytosol]. 3-Methyl-2-oxopentanoate transport, diffusion, mitochondrial, no gene assigned.
- Ca2+ [extracellular] <-> Ca2+ [cytosol]. calcium (Ca+2) transport via diffusion (extracellular to periplasm), no gene assigned.
- Selenocysteine [extracellular] <-> Selenocysteine [cytosol]. TRANS-RXN0-480.cp, no gene assigned.
- 3-Methyl-2-oxobutanoate [extracellular] <-> 3-Methyl-2-oxobutanoate [cytosol]. 3-methyl-2-oxobutanoate transport, diffusion, mitochondrial, no gene assigned.
- L-ala-L-his [extracellular] <-> L-ala-L-his [cytosol]. Dipeptide transport (ala-his), no gene assigned.
- hexadecanoyl-acp [extracellular] <-> hexadecanoyl-acp [cytosol]. Acyl-[acyl-carrier-protein] transporter, no gene assigned.
- Sulfate [extracellular] + 2 Na+ [extracellular] <-> Sulfate [cytosol] + 2 Na+ [cytosol]. sulfate transport via sodium symport, no gene assigned.
- 2 Cl- [extracellular] + H+ [extracellular] <-> H+ [cytosol] + 2 Cl- [cytosol]. Chloride/Proton Antiport, no gene assigned.
- dAMP [extracellular] <-> dAMP [cytosol]. dAMP transport via diffusion (extracellular to periplasm), no gene assigned.
- 2 H+ [extracellular] + 2 L-Histidine [extracellular] <-> 2 H+ [cytosol] + 2 L-Histidine [cytosol]. Cotransport of L-histidine and H+, no gene assigned.
- L-Glutamate [extracellular] + L-Proline [extracellular] <-> L-Glutamate [cytosol] + L-Proline [cytosol]. -, no gene assigned.
- L-Glutamate [extracellular] + L-Aspartate [extracellular] <-> L-Glutamate [cytosol] + L-Aspartate [cytosol]. Aspartate-glutamate transporter, no gene assigned.
- 2 H+ [extracellular] + 2 L-Leucine [extracellular] <-> 2 H+ [cytosol] + 2 L-Leucine [cytosol]. Cotransport of L-leucine and H+, no gene assigned.
- L-Lysine [extracellular] <-> L-Lysine [cytosol]. L-lysine transport via diffusion (extracellular to periplasm), no gene assigned.
- L-Tyrosine [extracellular] <-> L-Tyrosine [cytosol]. L-tyrosine transport via diffusion (extracellular to periplasm), no gene assigned.
- 2 Glycine [extracellular] + 2 H+ [extracellular] <-> 2 Glycine [cytosol] + 2 H+ [cytosol]. Cotransport of L-glycine and H+, no gene assigned.
- 2 L-Serine [extracellular] + 2 H+ [extracellular] <-> 2 L-Serine [cytosol] + 2 H+ [cytosol]. Cotransport of L-serine and H+, no gene assigned.
- L-Tryptophan [extracellular] <-> L-Tryptophan [cytosol]. tryptophan uptake, no gene assigned.
- L-Valine [extracellular] + Na+ [extracellular] <-> L-Valine [cytosol] + Na+ [cytosol]. L-Valine Transport In Via Sodium Symport, no gene assigned.
- 2 L-Alanine [extracellular] + 2 H+ [extracellular] <-> 2 L-Alanine [cytosol] + 2 H+ [cytosol]. Cotransport of L-alanine and H+, no gene assigned.
- 2 H+ [extracellular] + 2 L-Cysteine [extracellular] <-> 2 H+ [cytosol] + 2 L-Cysteine [cytosol]. Cotransport of L-cysteine and H+, no gene assigned.
- L-Arginine [extracellular] + L-Glutamine [extracellular] <-> L-Arginine [cytosol] + L-Glutamine [cytosol]. sodium independent glutamine/arginine exchange, no gene assigned.
- L-Asparagine [extracellular] <-> L-Asparagine [cytosol]. Trans-Rxnbwi-115362.Ce.Maizeexp.Asn_Asn, no gene assigned.
- 2 L-Methionine [extracellular] + 2 H+ [extracellular] <-> 2 L-Methionine [cytosol] + 2 H+ [cytosol]. Cotransport of L-methionine and H+, no gene assigned.
- L-Threonine [extracellular] + Na+ [extracellular] <-> L-Threonine [cytosol] + Na+ [cytosol]. L-threonine  via sodium symport (periplasm), no gene assigned.
- 2 L-Phenylalanine [extracellular] + 2 H+ [extracellular] <-> 2 L-Phenylalanine [cytosol] + 2 H+ [cytosol]. Cotransport of L-phenylalanine and H+, no gene assigned.
- L-Isoleucine [extracellular] + Na+ [extracellular] <-> L-Isoleucine [cytosol] + Na+ [cytosol]. L-Isoleucine Transport In Via Sodium Symport, no gene assigned.

Subsystem: Transport